AUG15_reduced_model_CF_WT_P6_Bio143 (LewisLabUCSD/iCHO3K): TRANSPORT, EXTRACELLULAR (part 1 of 6)
Organism: an organism or community that the file does not name
844 reactions and 178 genes.

1. Transport of 12-Hydroperoxyeicosa-5, 8, 10, 14-Tetraenoate, by FATP
   atp c10h12n5o13p3 [cytosol] + h2o [cytosol] + 12(S)-HPETE [cytosol] => H+ [cytosol] + phosphate [cytosol] + adp c10h12n5o10p2 [cytosol] + 12(S)-HPETE [extracellular space]
   Genes: Slc27a1 or Slc27a4

2. 2-Hydroxyphenylacetate Proton Symport, Cytosol
   H+ [cytosol] + 2-hydroxyphenylacetate [cytosol] <=> H+ [extracellular space] + 2-hydroxyphenylacetate [extracellular space]
   Genes: Slc16a7 or Slc16a1 or Slc16a3 or Slc16a8 or Slc16a14

3. 3,4-Dihydroxyphenylethyleneglycol transport (diffusion)
   3,4-dihydroxyphenylethyleneglycol [cytosol] <=> 3,4-dihydroxyphenylethyleneglycol [extracellular space]

4. 3,4-Dihydroxy-L-phenylalanine transport
   3,4-dihydroxy-l-phenylalanine; L-Dopa [extracellular space] <=> 3,4-dihydroxy-l-phenylalanine; L-Dopa [cytosol]
   Genes: Slc16a10

5. exit of hydroxy-proline across the basolateral surface of enterocytes
   trans 4 hydroxy l proline c5h9no3 [cytosol] + sodium [extracellular space] <=> sodium [cytosol] + trans 4 hydroxy l proline c5h9no3 [extracellular space]
   Genes: Slc1a4

6. Transport of trans-4-hydroxy-L-proline
   trans 4 hydroxy l proline c5h9no3 [extracellular space] <=> trans 4 hydroxy l proline c5h9no3 [mitochondrion]

7. 5-Methyltetrahydrofolate transport via receptor binding and protolysis
   5-methyltetrahydrofolate [extracellular space] <=> 5-methyltetrahydrofolate [cytosol]
   Genes: Folr1

8. 5-methyltetrahydrofolate transport via anion exchange
   hydroxide ion ho [cytosol] + 5-methyltetrahydrofolate [extracellular space] <=> 5-methyltetrahydrofolate [cytosol] + hydroxide ion ho [extracellular space]
   Genes: Slc19a1

9. folate transport via anion exchange
   hydroxide ion ho [cytosol] + folate [extracellular space] <=> hydroxide ion ho [extracellular space] + folate [cytosol]
   Genes: Slc19a1

10. Folate Transport by ABCa11
   atp c10h12n5o13p3 [cytosol] + h2o [cytosol] + folate [cytosol] => H+ [cytosol] + phosphate [cytosol] + adp c10h12n5o10p2 [cytosol] + folate [extracellular space]
   Genes: Abcc1 or Abcc2 or Abcb4 or Abcc4 or Abcc5 or Abcg2

11. Transport of 5-oxoprolinate
   2 sodium [extracellular space] + 5-oxoproline [extracellular space] <=> 5-oxoproline [cytosol] + 2 sodium [cytosol]

12. acetone transport via proton symport
   H+ [extracellular space] + Acetone [extracellular space] <=> H+ [cytosol] + Acetone [cytosol]
   Genes: Slc16a1 or Slc16a3 or Slc16a7

13. adenine reversible transport, cytosol
   adenine [extracellular space] <=> adenine [cytosol]
   Genes: Slc29a2 or LOC100754792

14. adenosine facilated transport in cytosol
   adenosine [extracellular space] <=> adenosine [cytosol]
   Genes: Slc29a2 or LOC100754792

15. 1-Alkyl 2-Acylglycerol 3-Phosphocholine Transport
   atp c10h12n5o13p3 [cytosol] + h2o [cytosol] + 1-alkyl 2-lysoglycerol 3-phosphocholine [cytosol] => H+ [cytosol] + phosphate [cytosol] + adp c10h12n5o10p2 [cytosol] + 1-alkyl 2-lysoglycerol 3-phosphocholine [extracellular space]
   Genes: Abcb4 or Abca1 or Atp8b1 or Atp8b2 or Atp10a

16. fatty acid transport via diffusion
   arachidic acid [extracellular space] <=> arachidic acid [cytosol]
   Genes: Slc27a1 or Slc27a4 or Cd36

17. B-alanine secretion via secretory vesicle (ATP driven)
   atp c10h12n5o13p3 [cytosol] + h2o [cytosol] + 3 beta-alanine [cytosol] => H+ [cytosol] + phosphate [cytosol] + adp c10h12n5o10p2 [cytosol] + 3 beta-alanine [extracellular space]
   Genes: Slc32a1

18. BiGGEx09
   hyaluronan [extracellular space] => hyaluronan [cytosol]

19. Biotin reversible transport via proton symport
   H+ [extracellular space] + biotin [extracellular space] <=> H+ [cytosol] + biotin [cytosol]
   Genes: Slc16a1

20. Biotin transport via sodium symport
   atp c10h12n5o13p3 [cytosol] + h2o [cytosol] + 2 sodium [extracellular space] + biotin [extracellular space] => H+ [cytosol] + phosphate [cytosol] + adp c10h12n5o10p2 [cytosol] + 2 sodium [cytosol] + biotin [cytosol]
   Genes: Slc5a6

21. cAMP transport (ATP-dependent)
   atp c10h12n5o13p3 [cytosol] + h2o [cytosol] + camp c10h11n5o6p [cytosol] => H+ [cytosol] + phosphate [cytosol] + adp c10h12n5o10p2 [cytosol] + camp c10h11n5o6p [extracellular space]
   Genes: Abcc4 or Abcc5

22. Transport (ATP-Dependent) into Extracellular Space
   atp c10h12n5o13p3 [cytosol] + h2o [cytosol] + 11-Dehydro-thromboxane B2 [cytosol] => H+ [cytosol] + phosphate [cytosol] + adp c10h12n5o10p2 [cytosol] + 11-Dehydro-thromboxane B2 [extracellular space]
   Genes: Abcc4 or Abcc1

23. Transport of 11-Cis-Eicosenoate, Active
   atp c10h12n5o13p3 [cytosol] + h2o [cytosol] + 11-cis-eicosenoate [extracellular space] => H+ [cytosol] + phosphate [cytosol] + adp c10h12n5o10p2 [cytosol] + 11-cis-eicosenoate [cytosol]
   Genes: Slc27a1 or Slc27a2 or Slc27a3 or Slc27a4 or Slc27a5 or Slc27a6

24. HMR 0292
   11-cis-eicosenoate [extracellular space] <=> 11-cis-eicosenoate [cytosol]
   Genes: Slc27a6 or Fabp3 or Slc27a1 or Cd36 or Slc27a3 or LOC100754451 or Fabp1 or Fabp7 or Fabp5 or Slc27a4 or Fabp6 or Fabp4 or Fabp12 or Fabp9

25. Transport by Ent1/Ent2 into Extracellular Space
   7,8-dihydrobiopterin [extracellular space] <=> 7,8-dihydrobiopterin [cytosol]
   Genes: Slc29a2 or LOC100754792

26. Transport of 5-S-Glutathionyl-Dopamine
   atp c10h12n5o13p3 [cytosol] + h2o [cytosol] + 5-s-glutathionyl-dopamine [cytosol] => H+ [cytosol] + phosphate [cytosol] + adp c10h12n5o10p2 [cytosol] + 5-s-glutathionyl-dopamine [extracellular space]
   Genes: Ralbp1 or Abcc1

27. Transport of 5-S-Glutathionyl-L-Dopa
   atp c10h12n5o13p3 [cytosol] + h2o [cytosol] + 5-s-glutathionyl-l-dopa [cytosol] => H+ [cytosol] + phosphate [cytosol] + adp c10h12n5o10p2 [cytosol] + 5-s-glutathionyl-l-dopa [extracellular space]
   Genes: Ralbp1 or Abcc1

28. Transport (ATP-Dependent) into Extracellular Space
   atp c10h12n5o13p3 [cytosol] + h2o [cytosol] + 18r-hepe [cytosol] => H+ [cytosol] + phosphate [cytosol] + adp c10h12n5o10p2 [cytosol] + 18r-hydroxy-5z,8z,11z,14z,16e-eicosapentaenoic acid [extracellular space]
   Genes: Abcc4 or Abcc1

29. cGMP transport (ATP-dependent)
   atp c10h12n5o13p3 [cytosol] + h2o [cytosol] + 3',5'-cyclic gmp [cytosol] => H+ [cytosol] + phosphate [cytosol] + adp c10h12n5o10p2 [cytosol] + 3',5'-cyclic gmp [extracellular space]
   Genes: Abcc4 or Abcc5

30. ABC bile acid transporter
   atp c10h12n5o13p3 [cytosol] + h2o [cytosol] + cholate c [cytosol] => H+ [cytosol] + phosphate [cytosol] + adp c10h12n5o10p2 [cytosol] + cholate c [extracellular space]
   Genes: Abcc3 or Abcb11

31. hydrolysis of cholesterol ester by cholesterol esterase, EC 3.1.1.13
   h2o + cholesterol ester => H+ + chsterol c + rtotal c  (extracellular space)
   Genes: Lipa

32. Choline uniport
   H+ [cytosol] + choline c5h14no [extracellular space] <=> H+ [extracellular space] + choline c5h14no [cytosol]
   Genes: Slc22a2 or Slc44a2

33. citrate transport via sodium symport
   4 sodium [extracellular space] + citrate [extracellular space] <=> citrate [cytosol] + 4 sodium [cytosol]
   Genes: Slc13a5

34. CO2 transporter via diffusion
   co2 [extracellular space] <=> co2 [cytosol]
   Genes: Aqp1

35. CO transporter via diffusion
   carbon monoxide [cytosol] <=> carbon monoxide [extracellular space]

36. cytosine transport via facilated diffusion
   cytosine [extracellular space] <=> cytosine [cytosol]
   Genes: Slc29a2

37. chondroitin sulfate A transport, golgi to extracellular
   chondroitin sulfate a (galnac4s-glca) proteoglycan [Golgi apparatus] => chondroitin sulfate a (galnac4s-glca) proteoglycan [extracellular space]

38. chondroitin sulfate B transport, golgi to extracellular
   chondroitin sulfate b / dermatan sulfate (idoa2s-galnac4s) proteoglycan [Golgi apparatus] => chondroitin sulfate b / dermatan sulfate (idoa2s-galnac4s) proteoglycan [extracellular space]

39. chondroitin sulfate C transport, golgi to extracellular
   chondroitin sulfate c (galnac6s-glca) proteoglycan [Golgi apparatus] => chondroitin sulfate c (galnac6s-glca) proteoglycan [extracellular space]

40. chondroitin sulfate D transport, golgi to extracellular
   chondroitin sulfate d (glcnac6s-glca2s) proteoglycan [Golgi apparatus] => chondroitin sulfate d (glcnac6s-glca2s) proteoglycan [extracellular space]

41. chondroitin sulfate E transport, golgi to extracellular
   chondroitin sulfate e (galnac4,6dis-glca) proteoglycan [Golgi apparatus] => chondroitin sulfate e (galnac4,6dis-glca) proteoglycan [extracellular space]

42. cytidine facilated transport in cytosol
   cytidine [extracellular space] <=> cytidine [cytosol]
   Genes: Slc29a2 or LOC100754792

43. cytidine transport (1:2 Na/cytd cotransport)
   2 sodium [extracellular space] + cytidine [extracellular space] => 2 sodium [cytosol] + cytidine [cytosol]
   Genes: LOC100758335

44. deoxyadenosine transport via diffusion
   deoxyadenosine [extracellular space] <=> deoxyadenosine [cytosol]
   Genes: Slc29a2

45. deoxycytidine transport via diffusion
   deoxycytidine [extracellular space] <=> deoxycytidine [cytosol]
   Genes: Slc29a2

46. deoyguanosine transport via diffusion
   deoxyguanosine [extracellular space] <=> deoxyguanosine [cytosol]
   Genes: Slc29a2

47. deoxyinosine transport via diffusion
   deoxyinosine [extracellular space] <=> deoxyinosine [cytosol]
   Genes: Slc29a2

48. D-lactate transport via proton symport
   H+ [extracellular space] + (r)-lactate [extracellular space] <=> H+ [cytosol] + (r)-lactate [cytosol]
   Genes: Slc16a7 or Slc16a8 or Slc16a1 or Slc16a3

49. fatty acid transport via diffusion
   13z)-13-docosenoic acid [extracellular space] <=> 13z)-13-docosenoic acid [cytosol]
   Genes: Slc27a1 or Slc27a2 or Slc27a3 or Slc27a4 or Slc27a5 or Slc27a6

50. Dopamine 3-O-Glucuronide Transport
   atp c10h12n5o13p3 [cytosol] + h2o [cytosol] + dopamine-3-o-glucuronide [cytosol] => H+ [cytosol] + phosphate [cytosol] + adp c10h12n5o10p2 [cytosol] + dopamine-3-o-glucuronide [extracellular space]
   Genes: Abcc1 or Abcc10

51. Dopamine 4-O-Glucuronide Transport
   atp c10h12n5o13p3 [cytosol] + h2o [cytosol] + dopamine-4-o-glucuronide [cytosol] => H+ [cytosol] + phosphate [cytosol] + adp c10h12n5o10p2 [cytosol] + dopamine-4-o-glucuronide [extracellular space]
   Genes: Abcc1 or Abcc10

52. deoxyuridine transport via diffusion
   deoxyuridine [extracellular space] <=> deoxyuridine [cytosol]
   Genes: Slc29a2

53. EDRxns036
   (5z,9e,14z)-(8xi,11r,12s)-11,12-epoxy-8-hydroxyicosa-5,9,14-trienoate [cytosol] <=> (5z,9e,14z)-(8xi,11r,12s)-11,12-epoxy-8-hydroxyicosa-5,9,14-trienoate [extracellular space]
   Genes: Slc27a1

54. estrone 3-sulfate transport via bicarbonate countertransport
   bicarbonate [cytosol] + estrone 3-sulfate [extracellular space] <=> bicarbonate [extracellular space] + estrone 3-sulfate [cytosol]
   Genes: LOC100771487 or Slco1b3 or LOC100771780 or Slco4c1 or Slco2b1 or Slco1c1 or Slco3a1 or Slco4a1

55. Cholic acid 3-sulfate transport via bicarbonate countertransport
   bicarbonate [cytosol] + cholic acid 3-sulfate [extracellular space] <=> bicarbonate [extracellular space] + cholic acid 3-sulfate [cytosol]
   Genes: Slco1b3

56. Cholic acid 3-sulfate ABC bile acid transporter
   atp c10h12n5o13p3 [cytosol] + h2o [cytosol] + cholic acid 3-sulfate [cytosol] => H+ [cytosol] + phosphate [cytosol] + adp c10h12n5o10p2 [cytosol] + cholic acid 3-sulfate [extracellular space]
   Genes: Abcc3 or Abcc4 or Abcc2 or Abcg2

57. Deoxycholic acid 3-sulfate transport via bicarbonate countertransport
   bicarbonate [cytosol] + deoxycholic acid 3-sulfate [extracellular space] <=> bicarbonate [extracellular space] + deoxycholic acid 3-sulfate [cytosol]
   Genes: Slco1b3

58. Deoxycholic acid 3-sulfate ABC bile acid transporter
   atp c10h12n5o13p3 [cytosol] + h2o [cytosol] + deoxycholic acid 3-sulfate [cytosol] => H+ [cytosol] + phosphate [cytosol] + adp c10h12n5o10p2 [cytosol] + deoxycholic acid 3-sulfate [extracellular space]
   Genes: Abcc3 or Abcc4 or Abcc2 or Abcg2

59. estradiol glucuronide transport via bicarbonate countertransport
   bicarbonate [cytosol] + 17beta-estradiol 3-glucosiduronic acid [extracellular space] <=> bicarbonate [extracellular space] + 17beta-estradiol 3-glucosiduronic acid [cytosol]
   Genes: Slco1b3 or Slco4a1 or Slco1c1

60. 17-beta-D-glucuronide transport (ATP-dependent)
   atp c10h12n5o13p3 [cytosol] + h2o [cytosol] + 17beta-estradiol 3-glucosiduronic acid [cytosol] => H+ [cytosol] + phosphate [cytosol] + adp c10h12n5o10p2 [cytosol] + 17beta-estradiol 3-glucosiduronic acid [extracellular space]
   Genes: Abcc4 or Abcc1 or Abcc2 or Abcc3

61. Glycocholic acid 3-sulfate transport via bicarbonate countertransport
   bicarbonate [cytosol] + glycocholic acid 3-sulfate [extracellular space] <=> bicarbonate [extracellular space] + glycocholic acid 3-sulfate [cytosol]
   Genes: Slco1b3

62. Glycocholic acid 3-sulfate ABC bile acid transporter
   atp c10h12n5o13p3 [cytosol] + h2o [cytosol] + glycocholic acid 3-sulfate [cytosol] => H+ [cytosol] + phosphate [cytosol] + adp c10h12n5o10p2 [cytosol] + glycocholic acid 3-sulfate [extracellular space]
   Genes: Abcc3 or Abcc4 or Abcc2 or Abcg2

63. Glycochenodeoxycholic acid 3-sulfate via bicarbonate countertransport
   bicarbonate [cytosol] + glycochenodeoxycholic acid 3-sulfate [extracellular space] <=> bicarbonate [extracellular space] + glycochenodeoxycholic acid 3-sulfate [cytosol]
   Genes: Slco1b3

64. Glycochenodeoxycholic acid 3-sulfate ABC bile acid transporter
   atp c10h12n5o13p3 [cytosol] + h2o [cytosol] + glycochenodeoxycholic acid 3-sulfate [cytosol] => H+ [cytosol] + phosphate [cytosol] + adp c10h12n5o10p2 [cytosol] + glycochenodeoxycholic acid 3-sulfate [extracellular space]
   Genes: Abcc3 or Abcc4 or Abcc2 or Abcg2

65. Glycodeoxycholic acid 3-sulfate via bicarbonate countertransport
   bicarbonate [cytosol] + glycodeoxycholic acid 3-sulfate [extracellular space] <=> bicarbonate [extracellular space] + glycodeoxycholic acid 3-sulfate [cytosol]
   Genes: Slco1b3

66. Glycodeoxycholic acid 3-sulfate ABC bile acid transporter
   atp c10h12n5o13p3 [cytosol] + h2o [cytosol] + glycodeoxycholic acid 3-sulfate [cytosol] => H+ [cytosol] + phosphate [cytosol] + adp c10h12n5o10p2 [cytosol] + glycodeoxycholic acid 3-sulfate [extracellular space]
   Genes: Abcc3 or Abcc4 or Abcc2 or Abcg2

67. Glycoursodeoxycholic acid 3-sulfate via bicarbonate countertransport
   bicarbonate [cytosol] + glycoursodeoxycholic acid 3-sulfate [extracellular space] <=> bicarbonate [extracellular space] + glycoursodeoxycholic acid 3-sulfate [cytosol]
   Genes: Slco1b3

68. Glycoursodeoxycholic acid 3-sulfate ABC bile acid transporter
   atp c10h12n5o13p3 [cytosol] + h2o [cytosol] + glycoursodeoxycholic acid 3-sulfate [cytosol] => H+ [cytosol] + phosphate [cytosol] + adp c10h12n5o10p2 [cytosol] + glycoursodeoxycholic acid 3-sulfate [extracellular space]
   Genes: Abcc3 or Abcc4 or Abcc2 or Abcg2

69. Lithocholic acid 3-sulfate transport via bicarbonate countertransport
   bicarbonate [cytosol] + lithocholic acid 3-sulfate [extracellular space] <=> bicarbonate [extracellular space] + lithocholic acid 3-sulfate [cytosol]
   Genes: Slco1b3

70. prostaglandin transport via bicarbonate countertransport
   bicarbonate [cytosol] + prostaglandin e1 [extracellular space] <=> bicarbonate [extracellular space] + prostaglandin e1 [cytosol]
   Genes: Slco3a1 or Slco2a1

71. prostaglandin transport via bicarbonate countertransport
   bicarbonate [cytosol] + prostaglandin e2 [extracellular space] <=> bicarbonate [extracellular space] + prostaglandin e2 [cytosol]
   Genes: LOC100771487 or LOC100771780 or Slco1b3 or Slco4a1 or Slco2b1 or Slco3a1 or Slco2a1

72. Taurocholic acid 3-sulfate transport via bicarbonate countertransport
   bicarbonate [cytosol] + taurocholic acid 3-sulfate [extracellular space] <=> bicarbonate [extracellular space] + taurocholic acid 3-sulfate [cytosol]
   Genes: Slco1b3

73. Taurochenodeoxycholic acid 3-sulfate transport via bicarbonate countertransport
   bicarbonate [cytosol] + taurochenodeoxycholic acid 3-sulfate [extracellular space] <=> bicarbonate [extracellular space] + taurochenodeoxycholic acid 3-sulfate [cytosol]
   Genes: Slco1b3

74. taurocholate transport via bicarbonate countertransport
   bicarbonate [cytosol] + taurocholic acid c26h45no7s [extracellular space] <=> bicarbonate [extracellular space] + taurocholic acid c26h45no7s [cytosol]
   Genes: LOC100771487 or LOC100771780 or Slco1b3 or Slco2b1 or Slco4a1

75. Taurodeoxycholic acid 3-sulfate transport via bicarbonate countertransport
   bicarbonate [cytosol] + taurodeoxycholic acid 3-sulfate [extracellular space] <=> bicarbonate [extracellular space] + taurodeoxycholic acid 3-sulfate [cytosol]
   Genes: Slco1b3

76. T4 transport via bicarbonate countertransport
   bicarbonate [cytosol] + l-thyroxine [extracellular space] <=> bicarbonate [extracellular space] + l-thyroxine [cytosol]
   Genes: LOC100771487 or LOC100771780 or Slco1b3 or Slco1c1 or Slco2b1 or Slco4a1

77. T3 transport via bicarbonate countertransport
   bicarbonate [cytosol] + triiodothyronine [extracellular space] <=> bicarbonate [extracellular space] + triiodothyronine [cytosol]
   Genes: LOC100771487 or LOC100771780 or Slco1b3 or Slco4a1 or Slco4c1 or Slco1c1

78. Tauroursodeoxycholic acid 3-sulfate transport via bicarbonate countertransport
   bicarbonate [cytosol] + tauroursodeoxycholic acid 3-sulfate [extracellular space] <=> bicarbonate [extracellular space] + tauroursodeoxycholic acid 3-sulfate [cytosol]
   Genes: Slco1b3

79. Ursodeoxycholic acid 3-sulfate transport via bicarbonate countertransport
   bicarbonate [cytosol] + ursodeoxycholic acid 3-sulfate [extracellular space] <=> bicarbonate [extracellular space] + ursodeoxycholic acid 3-sulfate [cytosol]
   Genes: Slco1b3

80. Resistance-Nodulation-Cell Division (RND) TCDB:2.A.60.1.14
   bicarbonate [cytosol] + ursodeoxycholate [extracellular space] + glutathionyl-leuc4 [cytosol] <=> bicarbonate [extracellular space] + ursodeoxycholate [cytosol] + glutathionyl-leuc4 [extracellular space]
   Genes: LOC100771780

81. Transport of Bile Acid, Ursodeoxycholate, Active Transport
   atp c10h12n5o13p3 [cytosol] + h2o [cytosol] + ursodeoxycholate [cytosol] => H+ [cytosol] + phosphate [cytosol] + adp c10h12n5o10p2 [cytosol] + ursodeoxycholate [extracellular space]
   Genes: Abcc3 or Abcb11 or Abcc2 or Abcc4

82. Ursodeoxycholic acid transport via sodium cotransport
   2 sodium [extracellular space] + ursodeoxycholate [extracellular space] => 2 sodium [cytosol] + ursodeoxycholate [cytosol]
   Genes: Slc10a1 or Slc10a2

83. Resistance-Nodulation-Cell Division (RND) TCDB:2.A.60.1.14
   bicarbonate [cytosol] + ursodeoxycholate [extracellular space] + s-glutathionyl-2-4-dinitrobenzene [cytosol] <=> bicarbonate [extracellular space] + ursodeoxycholate [cytosol] + s-glutathionyl-2-4-dinitrobenzene [extracellular space]
   Genes: LOC100771780

84. Resistance-Nodulation-Cell Division (RND) TCDB:2.A.60.1.14
   bicarbonate [cytosol] + ursodeoxycholate [extracellular space] + s-glutathionyl-ethacrynic-acid [cytosol] <=> bicarbonate [extracellular space] + ursodeoxycholate [cytosol] + s-glutathionyl-ethacrynic-acid [extracellular space]
   Genes: LOC100771780

85. Ursodeoxycholic acid 3-sulfate ABC bile acid transporter
   atp c10h12n5o13p3 [cytosol] + h2o [cytosol] + ursodeoxycholic acid 3-sulfate [cytosol] => H+ [cytosol] + phosphate [cytosol] + adp c10h12n5o10p2 [cytosol] + ursodeoxycholic acid 3-sulfate [extracellular space]
   Genes: Abcc3 or Abcc4 or Abcc2 or Abcg2

86. Tauroursodeoxycholic acid 3-sulfate ABC bile acid transporter
   atp c10h12n5o13p3 [cytosol] + h2o [cytosol] + tauroursodeoxycholic acid 3-sulfate [cytosol] => H+ [cytosol] + phosphate [cytosol] + adp c10h12n5o10p2 [cytosol] + tauroursodeoxycholic acid 3-sulfate [extracellular space]
   Genes: Abcc3 or Abcc4 or Abcc2 or Abcg2

87. Organic anion transporter 5 Utilized transport
   triiodothyronine [extracellular space] <=> triiodothyronine [cytosol]
   Genes: LOC100758921 or Slc16a2

88. T4 transport via facilitated diffusion
   l-thyroxine [extracellular space] <=> l-thyroxine [cytosol]
   Genes: Slc16a2

89. Taurodeoxycholic acid 3-sulfate ABC bile acid transporter
   atp c10h12n5o13p3 [cytosol] + h2o [cytosol] + taurodeoxycholic acid 3-sulfate [cytosol] => H+ [cytosol] + phosphate [cytosol] + adp c10h12n5o10p2 [cytosol] + taurodeoxycholic acid 3-sulfate [extracellular space]
   Genes: Abcc3 or Abcc4 or Abcc2 or Abcg2

90. Taurochenodeoxycholic acid 3-sulfate ABC bile acid transporter
   atp c10h12n5o13p3 [cytosol] + h2o [cytosol] + taurochenodeoxycholic acid 3-sulfate [cytosol] => H+ [cytosol] + phosphate [cytosol] + adp c10h12n5o10p2 [cytosol] + taurochenodeoxycholic acid 3-sulfate [extracellular space]
   Genes: Abcc3 or Abcc4 or Abcc2 or Abcg2

91. Taurocholic acid 3-sulfate ABC bile acid transporter
   atp c10h12n5o13p3 [cytosol] + h2o [cytosol] + taurocholic acid 3-sulfate [cytosol] => H+ [cytosol] + phosphate [cytosol] + adp c10h12n5o10p2 [cytosol] + taurocholic acid 3-sulfate [extracellular space]
   Genes: Abcc3 or Abcc4 or Abcc2 or Abcg2

92. prostaglandine E2 transport (ATP-dependent)
   atp c10h12n5o13p3 [cytosol] + h2o [cytosol] + prostaglandin e2 [cytosol] => H+ [cytosol] + phosphate [cytosol] + adp c10h12n5o10p2 [cytosol] + prostaglandin e2 [extracellular space]
   Genes: Abcc4

93. prostaglandine E1 transport (ATP-dependent)
   atp c10h12n5o13p3 [cytosol] + h2o [cytosol] + prostaglandin e1 [cytosol] => H+ [cytosol] + phosphate [cytosol] + adp c10h12n5o10p2 [cytosol] + prostaglandin e1 [extracellular space]
   Genes: Abcc4

94. Lithocholic acid 3-sulfate ABC bile acid transporter
   atp c10h12n5o13p3 [cytosol] + h2o [cytosol] + lithocholic acid 3-sulfate [cytosol] => H+ [cytosol] + phosphate [cytosol] + adp c10h12n5o10p2 [cytosol] + lithocholic acid 3-sulfate [extracellular space]
   Genes: Abcc3 or Abcc4 or Abcc2 or Abcg2

95. Estrone-Sulphate Transport by ABCa8
   atp c10h12n5o13p3 [cytosol] + h2o [cytosol] + estrone 3-sulfate [extracellular space] => H+ [cytosol] + phosphate [cytosol] + adp c10h12n5o10p2 [cytosol] + estrone 3-sulfate [cytosol]
   Genes: LOC100773221

96. ethanol reversible transport
   ethanol [extracellular space] <=> ethanol [cytosol]

97. fatty acid electroneutral transport
   sodium [cytosol] + hexadecanoate (n-c16:0) [cytosol] <=> sodium [extracellular space] + hexadecanoate (n-c16:0) [extracellular space]
   Genes: Slc27a3 or Slc27a4 or Slc27a1 or Slc27a2 or Slc27a5 or Slc27a6

98. fatty acid electroneutral transport
   sodium [cytosol] + octadecenoate (n-c18:1) [cytosol] <=> sodium [extracellular space] + octadecenoate (n-c18:1) [extracellular space]
   Genes: Slc27a3 or Slc27a4 or Slc27a1 or Slc27a2 or Slc27a5 or Slc27a6

99. fatty acid electroneutral transport
   sodium [cytosol] + octadecanoate (n-c18:0) [cytosol] <=> sodium [extracellular space] + octadecanoate (n-c18:0) [extracellular space]
   Genes: Slc27a3 or Slc27a4 or Slc27a1 or Slc27a2 or Slc27a5 or Slc27a6

100. fatty acid electroneutral transport
   sodium [cytosol] + adrenic acid [cytosol] <=> sodium [extracellular space] + adrenic acid [extracellular space]
   Genes: Slc27a3 or Slc27a4 or Slc27a1 or Slc27a2 or Slc27a5 or Slc27a6

101. fatty acid electroneutral transport
   sodium [cytosol] + cervonic acid, c22:6 n-3 [cytosol] <=> sodium [extracellular space] + cervonic acid, c22:6 n-3 [extracellular space]
   Genes: Slc27a3 or Slc27a4 or Slc27a1 or Slc27a2 or Slc27a5 or Slc27a6

102. fatty acid electroneutral transport
   sodium [cytosol] + lignoceric acid [cytosol] <=> sodium [extracellular space] + lignoceric acid [extracellular space]
   Genes: Slc27a3 or Slc27a4 or Slc27a1 or Slc27a2 or Slc27a5 or Slc27a6

103. FMNALKPle
   h2o + fmn c17h19n4o9p => phosphate + riboflavin c17h20n4o6  (extracellular space)
   Genes: Acp1 or LOC100751774

104. riboflavin transport (ATP dependent)
   atp c10h12n5o13p3 [cytosol] + h2o [cytosol] + riboflavin c17h20n4o6 [extracellular space] => H+ [cytosol] + phosphate [cytosol] + adp c10h12n5o10p2 [cytosol] + riboflavin c17h20n4o6 [cytosol]
   Genes: Slc52a3

105. riboflavin transport inout via proton symport
   H+ [extracellular space] + riboflavin c17h20n4o6 [extracellular space] => H+ [cytosol] + riboflavin c17h20n4o6 [cytosol]
   Genes: Slc52a2 or Slc52a3

106. blood group intracellular transport
   (gal)4 (glc)1 (glcnac)2 (lfuc)1 (cer)1 (14) [extracellular space] <=> (gal)4 (glc)1 (glcnac)2 (lfuc)1 (cer)1 (14) [cytosol]

107. Transport of Galactitol
   galactitol [cytosol] <=> galactitol [extracellular space]

108. glucose transport in via proton symport, cytosolic
   H+ [extracellular space] + d-glucose [extracellular space] <=> H+ [cytosol] + d-glucose [cytosol]
   Genes: LOC100750542

109. L-glycerate export
   (s)-glycerate [cytosol] => (s)-glycerate [extracellular space]

110. gq1b hs transport
   gq1b [cytosol] <=> gq1b [extracellular space]

111. guanosine facilated transport in cytosol
   guanosine [extracellular space] <=> guanosine [cytosol]
   Genes: Slc29a2 or LOC100754792

112. guanosine transport in via sodium symport
   sodium [extracellular space] + guanosine [extracellular space] <=> sodium [cytosol] + guanosine [cytosol]
   Genes: Slc28a2

113. Guanine transport
   guanine [extracellular space] <=> guanine [cytosol]
   Genes: Slc29a2 or LOC100754792

114. HMR 0261
   atp c10h12n5o13p3 [cytosol] + h2o [cytosol] + vaccenic acid [cytosol] => H+ [cytosol] + phosphate [cytosol] + adp c10h12n5o10p2 [cytosol] + vaccenic acid [extracellular space]
   Genes: Abca1

115. HMR 0317
   atp c10h12n5o13p3 [cytosol] + h2o [cytosol] + behenate, docosanoate [cytosol] => H+ [cytosol] + phosphate [cytosol] + adp c10h12n5o10p2 [cytosol] + behenate, docosanoate [extracellular space]
   Genes: Abca1

116. HMR 0415
   atp c10h12n5o13p3 [cytosol] + h2o [cytosol] + adrenic acid [cytosol] => H+ [cytosol] + phosphate [cytosol] + adp c10h12n5o10p2 [cytosol] + adrenic acid [extracellular space]
   Genes: Abca1

117. HMR 0770
   d-glucosyl-n-acylsphingosine [cytosol] <=> d-glucosyl-n-acylsphingosine [extracellular space]
   Genes: Gltp

118. Endocytosis of Glucosylceramide
   h2o [lysosome] + ATP [lysosome] + d-glucosyl-n-acylsphingosine [extracellular space] => H+ [lysosome] + ADP [lysosome] + phosphate [lysosome] + d-glucosyl-n-acylsphingosine [lysosome]

119. heparan sulfate transport, golgi to extracellular
   heparan sulfate proteoglycan [Golgi apparatus] => heparan sulfate proteoglycan [extracellular space]

120. Hypoxanthine transport
   hypoxanthine [extracellular space] <=> hypoxanthine [cytosol]
   Genes: Slc29a2 or LOC100754792

121. L-iduronate transport, extracellular
   l-iduronate [extracellular space] <=> l-iduronate [cytosol]

122. Inosine transport (diffusion)
   inosine [extracellular space] <=> inosine [cytosol]
   Genes: Slc29a2 or LOC100754792

123. keratan sulfate II (core2) transport, golgi to extracellular
   keratan sulfate ii (core 2-linked) [Golgi apparatus] => keratan sulfate ii (core 2-linked) [extracellular space]

124. keratan sulfate II (core4) transport, golgi to extracellular
   keratan sulfate ii (core 4-linked) [Golgi apparatus] => keratan sulfate ii (core 4-linked) [extracellular space]

125. keratan sulfate I transport, golgi to extracellular
   keratan sulfate i [Golgi apparatus] => keratan sulfate i [extracellular space]

126. lactose transport from Golgi to extracellular (via vesicle)
   lactose c12h22o11 [Golgi apparatus] => lactose c12h22o11 [extracellular space]

127. lysophosphatidylcholine transport
   lysophosphatidylcholine [extracellular space] <=> lysophosphatidylcholine [cytosol]
   Genes: Mfsd2a or Mfsd2b

128. n2m2nmasn transport, Golgi to extracellular
   n-acetyl-beta-d-glucosaminyl-1,2-alpha-d-mannosyl-1,3-(n-acetyl-beta-d-glucosaminyl-1,2-alpha-d-mannosyl-1,6)-(n-acetyl-beta-d-glucosaminyl-1,4)-beta-d-mannosyl-1,4-n-acetyl-beta-d-glucosaminyl-r [Golgi apparatus] => n-acetyl-beta-d-glucosaminyl-1,2-alpha-d-mannosyl-1,3-(n-acetyl-beta-d-glucosaminyl-1,2-alpha-d-mannosyl-1,6)-(n-acetyl-beta-d-glucosaminyl-1,4)-beta-d-mannosyl-1,4-n-acetyl-beta-d-glucosaminyl-r [extracellular space]

129. Transport of 1-Alkyl 2-Acteylglycerol 3-Phosphocholine
   atp c10h12n5o13p3 [cytosol] + h2o [cytosol] + 1-alkyl 2-acteylglycerol 3-phosphocholine [cytosol] => H+ [cytosol] + phosphate [cytosol] + adp c10h12n5o10p2 [cytosol] + 1-alkyl 2-acteylglycerol 3-phosphocholine [extracellular space]
   Genes: Abcb4 or Abca1 or Atp8b1 or Atp8b2 or Atp10a

130. phosphatidylcholine transporter
   atp c10h12n5o13p3 [cytosol] + h2o [cytosol] + phosphatidylcholine [cytosol] => H+ [cytosol] + phosphate [cytosol] + adp c10h12n5o10p2 [cytosol] + phosphatidylcholine [extracellular space]
   Genes: Abcb4

131. Phosphatidylglycerol Transport by ABCa3
   atp c10h12n5o13p3 [cytosol] + h2o [cytosol] + phosphatidylglycerol(1-) [cytosol] => H+ [cytosol] + phosphate [cytosol] + adp c10h12n5o10p2 [cytosol] + phosphatidylglycerol(1-) [extracellular space]
   Genes: Abca3

132. Transport of Phenylpyruvate via Proton Symport
   H+ [extracellular space] + keto-phenylpyruvate [extracellular space] <=> H+ [cytosol] + phenylpyruvate [cytosol]
   Genes: Slc16a1 or Slc16a7 or Slc16a3

133. phosphate transport in/out via Na+ symporter
   1.5 sodium [extracellular space] + phosphate [extracellular space] <=> phosphate [cytosol] + 1.5 sodium [cytosol]
   Genes: Slc20a1 or Slc20a2

134. phosphate transport in/out via two Na+ symporter
   2 sodium [extracellular space] + phosphate [extracellular space] <=> phosphate [cytosol] + 2 sodium [cytosol]
   Genes: Slc34a3 or Slc20a2 or Slc20a1

135. pyruvate reversible transport via proton symport
   H+ [extracellular space] + pyruvate [extracellular space] <=> H+ [cytosol] + pyruvate [cytosol]
   Genes: Slc16a3 or Slc16a7 or Slc16a1

136. Acetoacetate/Pyruvate extracellular transport
   acetoacetate [cytosol] + pyruvate [extracellular space] <=> pyruvate [cytosol] + acetoacetate [extracellular space]
   Genes: Slc16a1

137. acetoacetate transport via proton symport
   H+ [extracellular space] + acetoacetate [extracellular space] <=> H+ [cytosol] + acetoacetate [cytosol]
   Genes: Slc16a1 or Slc16a7 or Slc16a8 or Slc16a3 or Slc16a14

138. Acetoacetate/Acetate extracellular transport
   acetoacetate [cytosol] + acetate [extracellular space] <=> acetate [cytosol] + acetoacetate [extracellular space]
   Genes: Slc16a1

139. acetate reversible transport via proton symport
   H+ [extracellular space] + acetate [extracellular space] <=> H+ [cytosol] + acetate [cytosol]
   Genes: Slc16a1 or Slc16a7 or Slc16a8 or Slc16a3 or Slc16a14

140. 2-Hydroxybutyrate/Acetate extracellular transport
   2 hydroxybutyrate c4h7o3 [cytosol] + acetate [extracellular space] <=> acetate [cytosol] + 2 hydroxybutyrate c4h7o3 [extracellular space]
   Genes: Slc16a1

141. 2-hydroxybutyrate cotransport with proton
   H+ [extracellular space] + 2 hydroxybutyrate c4h7o3 [extracellular space] <=> H+ [cytosol] + 2 hydroxybutyrate c4h7o3 [cytosol]
   Genes: Slc16a7 or Slc16a1 or Slc16a3 or Slc16a8

142. 2-Hydroxybutyrate/Acetoacetate extracellular transport
   acetoacetate [cytosol] + 2 hydroxybutyrate c4h7o3 [extracellular space] <=> 2 hydroxybutyrate c4h7o3 [cytosol] + acetoacetate [extracellular space]
   Genes: Slc16a1

143. 2-Hydroxybutyrate/pyruvate extracellular transport
   2 hydroxybutyrate c4h7o3 [cytosol] + pyruvate [extracellular space] <=> pyruvate [cytosol] + 2 hydroxybutyrate c4h7o3 [extracellular space]
   Genes: Slc16a1

144. 2-Hydroxybutyrate/Formate extracellular transport
   2 hydroxybutyrate c4h7o3 [cytosol] + formate [extracellular space] <=> formate [cytosol] + 2 hydroxybutyrate c4h7o3 [extracellular space]
   Genes: Slc16a1

145. 2-Hydroxybutyrate/Propionate extracellular transport
   2 hydroxybutyrate c4h7o3 [cytosol] + propionate (n-c3:0) [extracellular space] <=> 2 hydroxybutyrate c4h7o3 [extracellular space] + propionate (n-c3:0) [cytosol]
   Genes: Slc16a1

146. 2-Hydroxybutyrate/Lactate extracellular transport
   (s)-lactate [extracellular space] + 2 hydroxybutyrate c4h7o3 [cytosol] <=> (s)-lactate [cytosol] + 2 hydroxybutyrate c4h7o3 [extracellular space]
   Genes: Slc16a1

147. 2-Hydroxybutyrate/Butyrate extracellular transport
   2 hydroxybutyrate c4h7o3 [cytosol] + butyrate (n-c4:0) [extracellular space] <=> 2 hydroxybutyrate c4h7o3 [extracellular space] + butyrate (n-c4:0) [cytosol]
   Genes: Slc16a1

148. 2-Hydroxybutyrate/retinoate extracellular transport
   2 hydroxybutyrate c4h7o3 [cytosol] + retinoate [extracellular space] <=> 2 hydroxybutyrate c4h7o3 [extracellular space] + retinoate [cytosol]
   Genes: Slc16a1

149. 2-oxoglutarate/2-hydroxybutyrate extracellular transport
   2 hydroxybutyrate c4h7o3 [cytosol] + 2-oxoglutarate [extracellular space] <=> 2-oxoglutarate [cytosol] + 2 hydroxybutyrate c4h7o3 [extracellular space]
   Genes: Slc16a1

150. 3-hydroxybutyrate/2-hydroxybutyrate extracellular transport
   2 hydroxybutyrate c4h7o3 [cytosol] + (r)-3-hydroxybutanoate [extracellular space] <=> 2 hydroxybutyrate c4h7o3 [extracellular space] + (r)-3-hydroxybutanoate [cytosol]
   Genes: Slc16a1

151. Major Facilitator(MFS) TCDB:2.A.1.13.1
   (r)-3-hydroxybutanoate [cytosol] + pyruvate [extracellular space] <=> pyruvate [cytosol] + (r)-3-hydroxybutanoate [extracellular space]
   Genes: Slc16a1

152. 2-oxoglutarate/3-hydroxybutyrate extracellular transport
   2-oxoglutarate [extracellular space] + (r)-3-hydroxybutanoate [cytosol] <=> 2-oxoglutarate [cytosol] + (r)-3-hydroxybutanoate [extracellular space]
   Genes: Slc16a1

153. Major Facilitator(MFS) TCDB:2.A.1.13.1
   2-oxoglutarate [cytosol] + pyruvate [extracellular space] <=> pyruvate [cytosol] + 2-oxoglutarate [extracellular space]
   Genes: Slc16a1

154. Oxoglutarate active transport
   sodium [extracellular space] + 2-oxoglutarate [extracellular space] => 2-oxoglutarate [cytosol] + sodium [cytosol]
   Genes: Slc25a19 or Slc25a21

155. 2-oxoglutarate/Acetate extracellular transport
   acetate [cytosol] + 2-oxoglutarate [extracellular space] <=> 2-oxoglutarate [cytosol] + acetate [extracellular space]
   Genes: Slc16a1

156. Major Facilitator(MFS) TCDB:2.A.1.13.1
   acetate [cytosol] + pyruvate [extracellular space] <=> pyruvate [cytosol] + acetate [extracellular space]
   Genes: Slc16a1

157. Acetate/formate extracellular transport
   formate [cytosol] + acetate [extracellular space] <=> acetate [cytosol] + formate [extracellular space]
   Genes: Slc16a1

158. Acetate/Propionate extracellular transport
   acetate [extracellular space] + propionate (n-c3:0) [cytosol] <=> acetate [cytosol] + propionate (n-c3:0) [extracellular space]
   Genes: Slc16a1

159. Acetate/Lactate extracellular transport
   (s)-lactate [cytosol] + acetate [extracellular space] <=> acetate [cytosol] + (s)-lactate [extracellular space]
   Genes: Slc16a1

160. Acetate/Butyrate extracellular transport
   acetate [extracellular space] + butyrate (n-c4:0) [cytosol] <=> acetate [cytosol] + butyrate (n-c4:0) [extracellular space]
   Genes: Slc16a1

161. Acetate/retinoate extracellular transport
   acetate [extracellular space] + retinoate [cytosol] <=> acetate [cytosol] + retinoate [extracellular space]
   Genes: Slc16a1

162. Acetate/3-hydroxybutyrate extracellular transport
   acetate [extracellular space] + (r)-3-hydroxybutanoate [cytosol] <=> acetate [cytosol] + (r)-3-hydroxybutanoate [extracellular space]
   Genes: Slc16a1

163. Formate/3-hydroxybutyrate extracellular transport
   (r)-3-hydroxybutanoate [cytosol] + formate [extracellular space] <=> formate [cytosol] + (r)-3-hydroxybutanoate [extracellular space]
   Genes: Slc16a1

164. Major Facilitator(MFS) TCDB:2.A.1.13.1
   (r)-3-hydroxybutanoate [cytosol] + propionate (n-c3:0) [extracellular space] <=> (r)-3-hydroxybutanoate [extracellular space] + propionate (n-c3:0) [cytosol]
   Genes: Slc16a1

165. 3-hydroxybutyrate/Acetoacetate extracellular transport
   acetoacetate [extracellular space] + (r)-3-hydroxybutanoate [cytosol] <=> acetoacetate [cytosol] + (r)-3-hydroxybutanoate [extracellular space]
   Genes: Slc16a1

166. Acetoacetate/formate extracellular transport
   acetoacetate [cytosol] + formate [extracellular space] <=> formate [cytosol] + acetoacetate [extracellular space]
   Genes: Slc16a1

167. Acetoacetate/Pyruvate extracellular transport
   acetoacetate [cytosol] + propionate (n-c3:0) [extracellular space] <=> acetoacetate [extracellular space] + propionate (n-c3:0) [cytosol]
   Genes: Slc16a1

168. Acetoacetate/lactate extracellular transport
   acetoacetate [cytosol] + (s)-lactate [extracellular space] <=> (s)-lactate [cytosol] + acetoacetate [extracellular space]
   Genes: Slc16a1

169. Acetoacetate/retinoate extracellular transport
   acetoacetate [cytosol] + retinoate [extracellular space] <=> acetoacetate [extracellular space] + retinoate [cytosol]
   Genes: Slc16a1

170. 2-oxoglutarate/Acetoacetate extracellular transport
   acetoacetate [cytosol] + 2-oxoglutarate [extracellular space] <=> 2-oxoglutarate [cytosol] + acetoacetate [extracellular space]
   Genes: Slc16a1

171. Butyrate/Acetoacetate extracellular transport
   acetoacetate [extracellular space] + butyrate (n-c4:0) [cytosol] <=> acetoacetate [cytosol] + butyrate (n-c4:0) [extracellular space]
   Genes: Slc16a1

172. Butyrate transport via proton symport, reversible
   H+ [extracellular space] + butyrate (n-c4:0) [extracellular space] <=> H+ [cytosol] + butyrate (n-c4:0) [cytosol]
   Genes: Slc16a1

173. HMR_0155
   butyrate (n-c4:0) [extracellular space] <=> butyrate (n-c4:0) [cytosol]
   Genes: Slc27a6 or Fabp3 or Slc27a1 or Cd36 or Slc27a3 or LOC100754451 or Fabp1 or Fabp7 or Fabp5 or Slc27a4 or Fabp6 or Fabp4 or Fabp12 or Fabp9

174. Major Facilitator(MFS) TCDB:2.A.1.13.1
   butyrate (n-c4:0) [cytosol] + pyruvate [extracellular space] <=> pyruvate [cytosol] + butyrate (n-c4:0) [extracellular space]
   Genes: Slc16a1

175. 2-oxoglutarate/Butyrate extracellular transport
   2-oxoglutarate [extracellular space] + butyrate (n-c4:0) [cytosol] <=> 2-oxoglutarate [cytosol] + butyrate (n-c4:0) [extracellular space]
   Genes: Slc16a1